One subsystem of Pseudomonas_putida_KT2440_SEED_model (auz107/DS_Lab), a genome-scale metabolic model of Pseudomonas putida KT2440: 3 reactions and 3 genes.
The model file names no subsystems; reactions are grouped by the subsystem or pathway that their identifiers have in BiGG, VMH, KEGG or MetaCyc, so a group may be only a fragment of its pathway.

- L-Glutamate <-> D-Glutamate in the cytosol. L-Glutamate racemase (EC 5.1.1.3), encoded by peg.727.
- ATP + D-Glutamate + UDP-N-acetylmuramoyl-L-alanine -> ADP + Phosphate + H+ + UDP-N-acetylmuramoyl-L-alanyl-D-glutamate in the cytosol. UDP-N-acetylmuramoyl-L-alanine:D-glutamate ligase(ADP-forming) (EC 6.3.2.9), encoded by peg.1324.
- ATP + L-Alanine + UDP-MurNAc -> ADP + Phosphate + H+ + UDP-N-acetylmuramoyl-L-alanine in the cytosol. UDP-N-acetylmuramate:L-alanine ligase (ADP-forming) (EC 6.3.2.8), encoded by peg.1327.

Subsystem: D-Glutamine and D-glutamate metabolism